One subsystem of SRR9220011.asm1 (Gibbons-Lab/2021_microbiome_course_data), a genome-scale metabolic model of an organism or community that the file does not name: 3 reactions and 4 genes.
The model file names no subsystems; reactions are grouped by the subsystem or pathway that their identifiers have in BiGG, VMH, KEGG or MetaCyc, so a group may be only a fragment of its pathway.

1. Glutathione peroxidase, EC 1.11.1.9
   2 Reduced glutathione + Hydrogen peroxide -> Oxidized glutathione + 2 H2O  (extracellular space)
   Genes: k141_58_19
   Rhea 16833, 16834; KEGG R00274; MetaNetX MNXR100446

2. Glutathione peridoxase, EC 1.11.1.9
   2 Reduced glutathione + Hydrogen peroxide -> Oxidized glutathione + 2 H2O  (cytosol)
   Genes: k141_193_22 or k141_226_41 or k141_58_19
   Rhea 16833, 16834; KEGG R00274; MetaNetX MNXR100446

3. Glutathione hydralase (periplasmic), EC 3.4.19.13
   Reduced glutathione + H2O -> Cys Gly + L-Glutamate  (cytosol)
   Genes: k141_173_105
   Rhea 28807, 28808; KEGG R00494; MetaNetX MNXR100136

Subsystem: Glutathione metabolism